Drug metabolism in an organism or community that the file does not name (part 1 of 7)
Subsystem of Recon (CompBtBs/COBRAxy), a genome-scale metabolic model of an organism or community that the file does not name. It holds 573 reactions and 55 genes.

1. uptake of 1-OH-midazolam-glucuronide into hepatocytes
   1'-OH-midazolam-glucuronide [extracellular space] ⇌ 1'-OH-midazolam-glucuronide [cytosol]
   Evidence: PMID 17498391
   Note: No transport protein identified, however midazolam has high lipophilicity to diffuse accross biological membranes.

2. 1HMDGLUCitr
   1'-OH-midazolam-glucuronide [endoplasmic reticulum] ⇌ 1'-OH-midazolam-glucuronide [cytosol]

3. beta oxidation of 3-S-hydroxy-pravastatin-CoA to tatranor-CoA derivative in hepatocytes, mitochondria, EC 1.3.99.-, 4.2.1.17, 1.1.1.211, 2.3.1.16
   2 H2O + 2 NAD+ + 2 CoA + 2 FAD + 3'-S-hydroxy-pravastatin-CoA → Oxygen + 2 H+ + 2 NADH + 2 Acetyl Coenzyme A + 2 FADH2 + 3'-S-hydroxy-pravastatin-tetranor-CoA  (mitochondrion)
   Genes: G_37__46__1 [ACADVL] or G_3030__46__1 [HADHA] or G_3032__46__1 [HADHB]
   Evidence: PMID 1680649

4. 3HPVSTETCOAitm
   3'-S-hydroxy-pravastatin-tetranor-CoA [mitochondrion] ⇌ 3'-S-hydroxy-pravastatin-tetranor-CoA [cytosol]

5. 3HPVSTETCOAitx
   3'-S-hydroxy-pravastatin-tetranor-CoA [peroxisome] ⇌ 3'-S-hydroxy-pravastatin-tetranor-CoA [cytosol]

6. 3HPVSTEThc
   H2O + 3'-S-hydroxy-pravastatin-tetranor-CoA → H+ + CoA + 3'-S-hydroxy-pravastatin-tetranor  (cytosol)

7. efflux of 3-S-hydroxy-pravastatin-tetranor into bile
   H2O [cytosol] + ATP [cytosol] + 3'-S-hydroxy-pravastatin-tetranor [cytosol] → H+ [cytosol] + ADP [cytosol] + Orthophosphate [cytosol] + 3'-S-hydroxy-pravastatin-tetranor [extracellular space]
   Genes: G_1244__46__1 [ABCC2] or G_9429__46__1 [ABCG2] or G_8647__46__1 [ABCB11]
   Evidence: PMID 16714062, 17177112

8. exit of 3-S-hydroxy-pravastatin-tetranor into hepatic vein
   3'-S-hydroxy-pravastatin-tetranor [cytosol] ⇌ 3'-S-hydroxy-pravastatin-tetranor [extracellular space]
   Evidence: PMID 1680649, 11192473, 9804052, 16714062, 18563955
   Note: 12 different pravastatin metabolites has been detected in urine in case of humans, after oral administration of pravastatin. However, for this statin, both urine ; biliary excretion exists. Additionally, pravastatin undergoes extensive enterohepatic circulation, when exit is through biliary route.

9. efflux of 3-OH-acetaminophen into hepatic vein
   H2O [cytosol] + ATP [cytosol] + 3-hydroxy-acetaminophen [cytosol] → H+ [cytosol] + ADP [cytosol] + Orthophosphate [cytosol] + 3-hydroxy-acetaminophen [extracellular space]
   Evidence: PMID 1026559, 11215692
   Note: The urinary metabolites after a therapeutic dose of paracetamol were identified as free paracetamol, paracetamol sulphate, 3-hydroxy-paracetamol-3-sulphate, 3-methoxy-paracetamol sulphate, paracetamol glucuronide, 3-methoxy-paracetamol glucuronide, paracetamol 3-cysteine conjugate ; paracetamol 3-mercapturate Graham, G. ; M. Hicks (2004). Pharmacokinetics ; Metabolism of Paracetamol (Acetaminophen). Aspirin ; Related Drugs, CRC Press.

10. oxidation of 3-alpha-iso-pravastatin to 5,6-epoxy-3-alpha-iso-pravastatin in hepatocytes, EC 1.14.13.-
   Oxygen + H+ + NADPH + 3-alpha-iso-pravastatin → H2O + NADP+ + 5,6-epoxy-3-alpha-iso-pravastatin  (endoplasmic reticulum)
   Genes: G_1576__46__1 [CYP3A4]
   Evidence: PMID 9929499, 1680649, 9804052, 11192474
   Note: CYP3A4 is involved in formation of hydroxy metabolites. Pravastatin yielded 12 different metabolites in urine, when administered orally.

11. 56EPPVSitr
   5,6-epoxy-3-alpha-iso-pravastatin [endoplasmic reticulum] ⇌ 5,6-epoxy-3-alpha-iso-pravastatin [cytosol]

12. efflux of 5,6-epoxy-3-alpha-iso-pravastatin into bile
   H2O [cytosol] + ATP [cytosol] + 5,6-epoxy-3-alpha-iso-pravastatin [cytosol] → H+ [cytosol] + ADP [cytosol] + Orthophosphate [cytosol] + 5,6-epoxy-3-alpha-iso-pravastatin [extracellular space]
   Genes: G_1244__46__1 [ABCC2] or G_9429__46__1 [ABCG2] or G_8647__46__1 [ABCB11]
   Evidence: PMID 16714062, 17177112

13. exit of 5,6-epoxy-3-alpha-iso-pravastatin into hepatic vein
   5,6-epoxy-3-alpha-iso-pravastatin [cytosol] ⇌ 5,6-epoxy-3-alpha-iso-pravastatin [extracellular space]
   Evidence: PMID 1680649, 11192473, 9804052, 16714062, 18563955
   Note: 12 different pravastatin metabolites has been detected in urine in case of humans, after oral administration of pravastatin. However, for this statin, both urine ; biliary excretion exists. Additionally, pravastatin undergoes extensive enterohepatic circulation, when exit is through biliary route.

14. exit of 5-hydroxy-fluvastatin-glucuronide into hepatic vein for excretion in urine
   5-hydroxy-fluvastatin-glucuronide [cytosol] ⇌ 5-hydroxy-fluvastatin-glucuronide [extracellular space]
   Evidence: PMID 8104114, 11368292
   Note: Minor amounts of the conjugates of 5- ; 6-hydroxy-fluvastatin as well as the 4,5pentanoic acid derivative, the threo-isomer ; the trans-lactone of fluvastatin were detected in plasma.

15. conversion of 6-beta-carboxy simvastatin lactone to acid form, EC 3.1.1.2
   H2O + 6'-beta-carboxy-simvastatin-lactone form → H+ + 6'-beta-carboxy-simvastatin-acid form  (cytosol)
   Genes: G_5446__46__1 [PON3]
   Evidence: PMID 1976071, 9321523
   Note: 6-beta-carboxy simvastatin acid has 40% inhibitory action as simvastatin acid for HMG-CoA reductase. Also found in biliary excretion.

16. efflux of 6-beta-carboxy-simvastatin-acid form into bile
   H2O [cytosol] + ATP [cytosol] + 6'-beta-carboxy-simvastatin-acid form [cytosol] → H+ [cytosol] + ADP [cytosol] + Orthophosphate [cytosol] + 6'-beta-carboxy-simvastatin-acid form [extracellular space]
   Evidence: PMID 19482594, 16321621, 15497697

17. uptake of 6-beta-hydroxy-lovastatin by hepatocytes
   6'-beta-hydroxy-lovastatin lactone form [extracellular space] ⇌ 6'-beta-hydroxy-lovastatin lactone form [cytosol]
   Evidence: PMID 16714062, 19785645

18. conversion of lactone form of 6-beta-hydroxy-lovastatin to acid form, EC 3.1.1.2
   H2O + 6'-beta-hydroxy-lovastatin lactone form → H+ + 6'-beta-hydroxy-lovastatin-acid form  (cytosol)
   Genes: G_5446__46__1 [PON3]
   Evidence: PMID 7905377
   Note: The principal route of cytochrome P-450 metabolism in rodents, dog, ; human was hydroxylation at the 6-position. The resulting bioactive 6-hydroxy metabolite, an allylic tertiary carbinol, has been shown to be extremely unstable, undergoing a rapid acid-catalyzed rearrangement to its more stable but inactive 3-hydroxy-iso-i45-isomer.

19. acid catalyzed rearrangement of 6-beta-hydroxy-lovastatin-acid form
   6'-beta-hydroxy-lovastatin-acid form → 3'-hydroxy-iso-delta-4',5'-hydroxy acid form of lovastatin  (cytosol)
   Evidence: PMID 7905377
   Note: The principal route of cytochrome P-450 metabolism in rodents, dog, ; human was hydroxylation at the 6-position. The resulting bioactive 6-hydroxy metabolite, an allylic tertiary carbinol, has been shown to be extremely unstable, undergoing a rapid acid-catalyzed rearrangement to its more stable but inactive 3-hydroxy-iso-i45-isomer.

20. release of 3-hydroxy-iso-delta-4,5-hydroxy acid form of lovastatin into bile
   H2O [cytosol] + ATP [cytosol] + 3'-hydroxy-iso-delta-4',5'-hydroxy acid form of lovastatin [cytosol] → H+ [cytosol] + ADP [cytosol] + Orthophosphate [cytosol] + 3'-hydroxy-iso-delta-4',5'-hydroxy acid form of lovastatin [extracellular space]
   Genes: G_5243__46__1 [ABCB1]
   Note: for biliary excretion

21. 6HLVSTACIDitr
   6'-beta-hydroxy-lovastatin-acid form [endoplasmic reticulum] ⇌ 6'-beta-hydroxy-lovastatin-acid form [cytosol]

22. 6HLVSTitr
   6'-beta-hydroxy-lovastatin lactone form [endoplasmic reticulum] ⇌ 6'-beta-hydroxy-lovastatin lactone form [cytosol]

23. conversion of 6-beta-hydroxy-methyl simvastatin lactone to acid form, EC 3.1.1.2
   H2O + 6'-beta-hydroxy-methyl-simvastatin-lactone form → H+ + 6'-beta-hydroxy-methyl-simvastatin-acid form  (cytosol)
   Genes: G_5446__46__1 [PON3]
   Evidence: PMID 1976071, 9321523
   Note: 6-beta-hydroxy-methyl simvastatin acid has 90% inhibitory capacity as simvastatin acid form for HMG-CoA reductase. Also found in biliary excretion.

24. efflux of 6-beta-hydroxy-methyl-simvastatin-acid into bile
   H2O [cytosol] + ATP [cytosol] + 6'-beta-hydroxy-methyl-simvastatin-acid form [cytosol] → H+ [cytosol] + ADP [cytosol] + Orthophosphate [cytosol] + 6'-beta-hydroxy-methyl-simvastatin-acid form [extracellular space]
   Evidence: PMID 19482594, 16321621, 15497697

25. uptake of 6-exomethylene-lovastatin by hepatocytes
   6'-exomethylene-lovastatin lactone form [extracellular space] ⇌ 6'-exomethylene-lovastatin lactone form [cytosol]
   Evidence: PMID 16714062, 19785645

26. conversion of lactone form of 6-exomethylene-lovastatin to acid form, EC 3.1.1.2
   H2O + 6'-exomethylene-lovastatin lactone form → H+ + 6'-exomethylene-lovastatin-acid form  (cytosol)
   Genes: G_5446__46__1 [PON3]
   Evidence: PMID 1929403, 9929499, 15772423
   Note: lovastatin is a pro-drug ; is converted from its lactone form to its active open acid form by esterases. Bulky drug substrates such as lovastatin, spironolactone, ; canrenone were hydrolyzed only by PON3. This active form of lovastatin, i.e hydroxy acid is the potent inhibitor of HMG-CoA reductase (E.C. 1.1.1.34), there by, inhibiting cholesterol biosynthesis (PMID: 1929403).

27. release of 6-exomethylene-lovastatin-acid form into bile
   H2O [cytosol] + ATP [cytosol] + 6'-exomethylene-lovastatin-acid form [cytosol] → H+ [cytosol] + ADP [cytosol] + Orthophosphate [cytosol] + 6'-exomethylene-lovastatin-acid form [extracellular space]
   Genes: G_5243__46__1 [ABCB1]
   Note: for biliary excretion

28. 6MELVACIDitr
   6'-exomethylene-lovastatin-acid form [endoplasmic reticulum] ⇌ 6'-exomethylene-lovastatin-acid form [cytosol]

29. 6MELVSTitr
   6'-exomethylene-lovastatin lactone form [endoplasmic reticulum] ⇌ 6'-exomethylene-lovastatin lactone form [cytosol]

30. exit of 6-hydroxy-fluvastatin-glucuronide into hepatic vein for excretion in urine
   6-hydroxy-fluvastatin-glucuronide [cytosol] ⇌ 6-hydroxy-fluvastatin-glucuronide [extracellular space]
   Evidence: PMID 8104114, 11368292
   Note: Minor amounts of the conjugates of 5- ; 6-hydroxy-fluvastatin as well as the 4,5pentanoic acid derivative, the threo-isomer ; the trans-lactone of fluvastatin were detected in plasma.

31. efflux of 6-hydroxy-fluvastatin into bile for excretion into faeces
   H2O [cytosol] + ATP [cytosol] + 6-hydroxy-fluvastatin [cytosol] → H+ [cytosol] + ADP [cytosol] + Orthophosphate [cytosol] + 6-hydroxy-fluvastatin [extracellular space]
   Evidence: PMID 16046661, 16026004, 11368292

32. oxidation of 3-alpha-iso-pravastatin to 7-hydroxy-3-alpha-iso-pravastatin in hepatocytes, EC 1.14.13.-
   Oxygen + H+ + NADPH + 3-alpha-iso-pravastatin → H2O + NADP+ + 7-hydroxy-3-alpha-iso-pravastatin  (endoplasmic reticulum)
   Genes: G_1576__46__1 [CYP3A4]
   Evidence: PMID 9929499, 1680649, 9804052, 11192474
   Note: CYP3A4 is involved in formation of hydroxy metabolites. Pravastatin yielded 12 different metabolites in urine, when administered orally.

33. 7HPVSitr
   7-hydroxy-3-alpha-iso-pravastatin [endoplasmic reticulum] ⇌ 7-hydroxy-3-alpha-iso-pravastatin [cytosol]

34. efflux of 7-hydroxy-3-alpha-iso-pravastatin into bile
   H2O [cytosol] + ATP [cytosol] + 7-hydroxy-3-alpha-iso-pravastatin [cytosol] → H+ [cytosol] + ADP [cytosol] + Orthophosphate [cytosol] + 7-hydroxy-3-alpha-iso-pravastatin [extracellular space]
   Genes: G_1244__46__1 [ABCC2] or G_9429__46__1 [ABCG2] or G_8647__46__1 [ABCB11]
   Evidence: PMID 16714062, 17177112

35. exit of 7-hydroxy-3-alpha-iso-pravastatin into hepatic vein
   7-hydroxy-3-alpha-iso-pravastatin [cytosol] ⇌ 7-hydroxy-3-alpha-iso-pravastatin [extracellular space]
   Evidence: PMID 1680649, 11192473, 9804052, 16714062, 18563955
   Note: 12 different pravastatin metabolites has been detected in urine in case of humans, after oral administration of pravastatin. However, for this statin, both urine ; biliary excretion exists. Additionally, pravastatin undergoes extensive enterohepatic circulation, when exit is through biliary route.

36. uptake of allopurinol by the enterocytes
   H+ [extracellular space] + allopurinol [extracellular space] → H+ [cytosol] + allopurinol [cytosol]
   Genes: G_64078__46__1 [SLC28A3]
   Evidence: PMID 17655371
   Note: concentrative nuceloside transporters transport nucleosides ; their derivatives like allopurinol ; 5-flurouracil, ; are located at the apical surface of the enterocytes

37. oxidation of allopurinol to oxypurinol in hepatocytes, EC 1.17.3.2, 1.2.3.1
   H2O + Oxygen + allopurinol → Hydrogen Peroxide + oxypurinol  (cytosol)
   Genes: G_7498__46__1 [XDH] or G_316__46__1 [AOX1]
   Evidence: PMID 17655371
   Note: catalyzed by xanthine oxidase or aldehyde oxidoreductase. Approximately 90mg of oxypurinol formed from 100mg of allopurinol.

38. conjugation of oxypurinol to oxypurinol-1-riboside
   oxypurinol + udp-ribose → H+ + Uridine Diphosphate + oxypurinol-1-riboside  (cytosol)
   Evidence: PMID 17655371

39. release of oxypurinol-1-riboside into hepatic vein
   oxypurinol-1-riboside [cytosol] ⇌ oxypurinol-1-riboside [extracellular space]
   Evidence: PMID 17655371
   Note: no gene identified for this transport. However, the ribosides of allopurinol ; oxypurinol, are excreted in urine like oxypurinol, they should accumulate in patients with renal failure. There are, however, no data on the CLR values of the ribosides.

40. conjugation of oxypurinol to oxypurinol-7-riboside
   oxypurinol + udp-ribose → H+ + Uridine Diphosphate + oxypurinol-7-riboside  (cytosol)
   Evidence: PMID 17655371

41. release of oxypurinol-7-riboside into hepatic vein
   oxypurinol-7-riboside [cytosol] ⇌ oxypurinol-7-riboside [extracellular space]
   Evidence: PMID 17655371
   Note: no gene identified for this transport. However, the ribosides of allopurinol ; oxypurinol, are excreted in urine like oxypurinol, they should accumulate in patients with renal failure. There are, however, no data on the CLR values of the ribosides.

42. uptake of oxypurinol by hepatocytes
   oxypurinol [extracellular space] ⇌ oxypurinol [cytosol]
   Genes: G_10864__46__1 [SLC22A7]
   Evidence: PMID 17655371
   Note: OAT2 transporter mediated uptake of drugs at the sinusoidal membrane. Operates in an antiport system, however, counter ion species remains unknown.

43. release of oxypurinol into portal blood
   H+ [cytosol] + oxypurinol [cytosol] ⇌ H+ [extracellular space] + oxypurinol [extracellular space]
   Evidence: PMID 17655371
   Note: release into the portal blood, same as allopurinol

44. uptake of allopurinol by the hepatocytes
   allopurinol [extracellular space] ⇌ allopurinol [cytosol]
   Genes: G_10864__46__1 [SLC22A7]
   Evidence: PMID 17655371
   Note: OAT2 transporter mediated uptake of drugs at the sinusoidal membrane. Operates in an antiport system, however, counter ion species remains unknown Pang, K. S Rodrigues, A. D Peter, R. M. (2010). Enzyme ; Transporter-Based Drug-Drug Interactions: Progress ; Future Challenges, American Association of Pharmaceutical Scientists 2010, Springer Publications

45. uptake of allopurinol by the enterocytes
   Sodium [extracellular space] + allopurinol [extracellular space] → Sodium [cytosol] + allopurinol [cytosol]
   Genes: G_9154__46__2 [SLC28A1] or G_9153__46__1 [SLC28A2] or G_64078__46__1 [SLC28A3]
   Evidence: PMID 14625347, 17722647
   Note: concentrative nuceloside transporters transport nucleosides ; their derivatives like allopurinol ; 5-flurouracil, ; are located at the apical surface of the enterocytes

46. efflux of AM1Ac-cyclosporine into hepatic vein
   AM1Ac (cyclosporine) [cytosol] ⇌ AM1Ac (cyclosporine) [extracellular space]
   Evidence: PMID 9626758, 1788988, 8361996, 8595701, 3276417
   Note: No transport protein has been identified. Hepatic ABCB1 transporter is inhibited by cyclosporine. In rat studies, Cyclosporine A entered hepatocytes by passive diffusion ; was secreted by p-glycoprotein (PMID: 9626758) Russel, F. G. M. (2010). Transporters: Importance in Drug Absorption, Distribution, ; Removal, Enzyme- ; Transporter-Based Drug-Drug Interactions. K. S. Pang, A. D. Rodrigues ; R. M. Peter, Springer New York: 27-49.

47. efflux of AM1c-glucuronide into bile
   H2O [cytosol] + ATP [cytosol] + AM1c-glucuronide (cyclosporine) [cytosol] → H+ [cytosol] + ADP [cytosol] + Orthophosphate [cytosol] + AM1c-glucuronide (cyclosporine) [extracellular space]
   Evidence: PMID 9626758, 8361996, 8595701, 3276417, 1788988
   Note: No transport protein has been identified. Hepatic ABCB1 transporter is inhibited by cyclosporine. In rat studies, Cyclosporine A entered hepatocytes by passive diffusion ; was secreted by p-glycoprotein (PMID: 9626758) Russel, F. G. M. (2010). Transporters: Importance in Drug Absorption, Distribution, ; Removal, Enzyme- ; Transporter-Based Drug-Drug Interactions. K. S. Pang, A. D. Rodrigues ; R. M. Peter, Springer New York: 27-49.

48. release of S-carboxy ibuprofen glucuronide into hepatic vein
   S-carboxy ibuprofen glucuronide [cytosol] ⇌ S-carboxy ibuprofen glucuronide [extracellular space]
   Evidence: PMID 9515184
   Note: In 3 patients with rheumatoid arthritis receiving ibuprofen 600mg daily for 5 weeks, 44% of the dose was excreted in urine within 24 hours; 8% was excreted as hydroxy buprofen ; 28% as carboxy ibuprofen. In 3 males given an oral dose of ibuprofen 200mg, 25% of the dose was excreted as hydroxy ibuprofen (free ; conjugated), 34% as carboxy ibuprofen (free ; conjugated) ; no unchanged ibuprofen could be detected Graham, G. ; K. Williams (2004). Metabolism ; Pharmacokinetics of Ibuprofen. Aspirin ; Related Drugs, CRC Press.

49. exit of deoxy-fluvastatin-dinor into hepatic vein for excretion in urine
   deoxy-fluvastatin-dinor [cytosol] ⇌ deoxy-fluvastatin-dinor [extracellular space]
   Evidence: PMID 8104114, 11368292
   Note: Minor amounts of the conjugates of 5- ; 6-hydroxy-fluvastatin as well as the 4,5pentanoic acid derivative, the threo-isomer ; the trans-lactone of fluvastatin were detected in plasma.

50. efflux of N-desisopropyl-fluvastatin into bile for excretion into faeces
   H2O [cytosol] + ATP [cytosol] + N-desisopropyl-fluvastatin [cytosol] → H+ [cytosol] + ADP [cytosol] + Orthophosphate [cytosol] + N-desisopropyl-fluvastatin [extracellular space]
   Evidence: PMID 16046661, 16026004, 11368292

51. efflux of 31-O-Desmethyl,19-Hydroxy,37, 39-Epoxy-tacrolimus into bile
   H2O [cytosol] + ATP [cytosol] + 31-O-Desmethyl,19-Hydroxy,37, 39-Epoxy-tacrolimus [cytosol] → H+ [cytosol] + ADP [cytosol] + Orthophosphate [cytosol] + 31-O-Desmethyl,19-Hydroxy,37, 39-Epoxy-tacrolimus [extracellular space]
   Evidence: PMID 10348790, 17965516, 12190331, 7534100
   Note: During an 11-day period, 78 to 95% of the oral dose was excreted predominantly in the feces (urinary excretion accounted for less than 3% of total radioactivity). In both urine ; feces, only trace amounts of unchanged drug were detected (0.3 ; 0.5%, respectively) indicating extensive metabolism. These data indicate that bile is the principal route of elimination. Renal clearance accounts for less than 1% of the total body clearance, suggesting that renal impairment is unlikely to affect the disposition of tacrolimus. The metabolites found in blood were demethyl-tacrolimus ; demethyl-hydroxy-ta

52. exit of 31-O-Desmethyl,19-Hydroxy,37, 39-Epoxy-tacrolimus into hepatic vein
   31-O-Desmethyl,19-Hydroxy,37, 39-Epoxy-tacrolimus [cytosol] → 31-O-Desmethyl,19-Hydroxy,37, 39-Epoxy-tacrolimus [extracellular space]
   Evidence: PMID 10348790, 17965516, 12190331, 7534100
   Note: During an 11-day period, 78 to 95% of the oral dose was excreted predominantly in the feces (urinary excretion accounted for less than 3% of total radioactivity). In both urine ; feces, only trace amounts of unchanged drug were detected (0.3 ; 0.5%, respectively) indicating extensive metabolism. These data indicate that bile is the principal route of elimination. Renal clearance accounts for less than 1% of the total body clearance, suggesting that renal impairment is unlikely to affect the disposition of tacrolimus. The metabolites found in blood were demethyl-tacrolimus ; demethyl-hydroxy-ta

53. exit of des-isopropyl-dihydro-fluvastatin-tetranor-glucuronide into hepatic vein for excretion in urine
   des-isopropyl-dihydro-fluvastatin-tetranor-glucuronide [cytosol] ⇌ des-isopropyl-dihydro-fluvastatin-tetranor-glucuronide [extracellular space]
   Evidence: PMID 8104114, 11368292
   Note: Minor amounts of the conjugates of 5- ; 6-hydroxy-fluvastatin as well as the 4,5pentanoic acid derivative, the threo-isomer ; the trans-lactone of fluvastatin were detected in plasma.

54. exit of des-isopropyl-dihydro-fluvastatin-tetranor into hepatic vein for excretion in urine
   des-isopropyl-dihydro-fluvastatin-tetranor [cytosol] ⇌ des-isopropyl-dihydro-fluvastatin-tetranor [extracellular space]
   Evidence: PMID 8104114, 11368292
   Note: Minor amounts of the conjugates of 5- ; 6-hydroxy-fluvastatin as well as the 4,5pentanoic acid derivative, the threo-isomer ; the trans-lactone of fluvastatin were detected in plasma.

55. efflux of glucuronide-conjugate of 3-methoxy-acetaminophen into hepatic vein
   H2O [cytosol] + ATP [cytosol] + glucuronide-conjugate of 3-methoxy-acetaminophen [cytosol] → H+ [cytosol] + ADP [cytosol] + Orthophosphate [cytosol] + glucuronide-conjugate of 3-methoxy-acetaminophen [extracellular space]
   Evidence: PMID 1026559, 11215692
   Note: The urinary metabolites after a therapeutic dose of paracetamol were identified as free paracetamol, paracetamol sulphate, 3-hydroxy-paracetamol-3-sulphate, 3-methoxy-paracetamol sulphate, paracetamol glucuronide, 3-methoxy-paracetamol glucuronide, paracetamol 3-cysteine conjugate ; paracetamol 3-mercapturate Graham, G. ; M. Hicks (2004). Pharmacokinetics ; Metabolism of Paracetamol (Acetaminophen). Aspirin ; Related Drugs, CRC Press.

56. efflux of glucuronide-thiomethyl-acetaminophen conjugate into hepatic vein
   H2O [cytosol] + ATP [cytosol] + glucuronide-thiomethyl-acetaminophen conjugate [cytosol] → H+ [cytosol] + ADP [cytosol] + Orthophosphate [cytosol] + glucuronide-thiomethyl-acetaminophen conjugate [extracellular space]
   Evidence: PMID 1026559, 11215692
   Note: The urinary metabolites after a therapeutic dose of paracetamol were identified as free paracetamol, paracetamol sulphate, 3-hydroxy-paracetamol-3-sulphate, 3-methoxy-paracetamol sulphate, paracetamol glucuronide, 3-methoxy-paracetamol glucuronide, paracetamol 3-cysteine conjugate ; paracetamol 3-mercapturate Graham, G. ; M. Hicks (2004). Pharmacokinetics ; Metabolism of Paracetamol (Acetaminophen). Aspirin ; Related Drugs, CRC Press.

57. uptake of ibuprofen-R into hepatocytes
   Urate [cytosol] + ibuprofen-R [extracellular space] ⇌ Urate [extracellular space] + ibuprofen-R [cytosol]
   Evidence: PMID 18309312, 10462545, 12883891, 9918568, 21389119
   Note: precise transporter has not been identified for heptic uptake. In rats sodium independant uptake is seen. In humans OATP1B1 ; OATP1B3 do not mediate ibuprofen uptake, however, these NSAIDs may influence allosterically the uptake of antibiotics ; statins. OAT1 transporter mediates ibuprofen uptake at the basolateral surface in renal epithelial cells (PMID: 18309312), dectected weakly in liver as well (PMID: 10462545). OAT1 transporter is an antiporter mediating uptake of organic anion (drugs) ; efflux of dicarboxylate ion (uric acid) (PMID: 12883891).

58. thioesterification of ibuprofen_R in hepatocytes, EC 6.2.1.3
   ATP + CoA + ibuprofen-R → AMP + Diphosphate + ibuprofen-CoA-R form  (cytosol)
   Genes: G_2180__46__1 [ACSL1]
   Evidence: PMID 10725307, 1859831, 8381432, 18988084
   Note: Chiral inversion of ibuprofen from R to S form involves conversion to CoA form, followed by its hydrolysis Graham, G. G Williams, K. M. (2004). Aspirin ; Related Drugs, CRC Press 2004.

59. chiral conversion of R to S form of iburpofen in hepatocytes, EC 5.1.99.4
   ibuprofen-CoA-R form ⇌ ibuprofen-CoA-S form  (cytosol)
   Genes: G_23600__46__1 [AMACR]
   Evidence: PMID 8381432, 19949916
   Note: Chiral inversion of ibuprofen from R to S form involves conversion to CoA form, followed by its hydrolysis Davies, N. M. (2004). Chirality in Drug Design ; Development, CRC Press 2004

60. hydrolysis of ibuprofen-CoA in hepatocytes, EC 3.1.2.2, 3.1.2.27, 3.1.2.-
   H2O + ibuprofen-CoA-S form → H+ + CoA + ibuprofen-S  (cytosol)
   Genes: G_10965__46__1 [ACOT2] or G_122970__46__1 [ACOT4] or G_10005__46__1 [ACOT8] or G_26027__46__1 [ACOT11]
   Evidence: PMID 9299485
   Note: Chiral inversion of ibuprofen from R to S form involves conversion to CoA form, followed by its hydrolysis OMIM:609972, OMIM:614314, OMIM:606803,

61. biliary excretion of ibuprofen from hepatocytes
   H2O [cytosol] + ATP [cytosol] + ibuprofen-S [cytosol] → H+ [cytosol] + ADP [cytosol] + Orthophosphate [cytosol] + ibuprofen-S [extracellular space]
   Evidence: PMID 20032540, 2300543
   Note: Biliary excretion is a major mode of elimination of ibuprofen ; its metabolites in rats (Dietzel et al 1990) but excretion by this route in humans is much more limited, ; less than 1 per cent of a dose of ibuprofen is excreted in bile in humans (Schneider et al 1990). Therefore, this neither represents a major route of excretion of ibuprofen nor, if inhibited, is it likely to contribute to the toxicity of ibuprofen. Usually, ABC associated transporters function at the canalicular surface of hepatocytes. MRP4 has been found to be inhibited by ibuprofen (PMID: 20032540). Upon infusion of bile co

62. uptake of ibuprofen-S into hepatocytes
   Urate [cytosol] + ibuprofen-S [extracellular space] ⇌ Urate [extracellular space] + ibuprofen-S [cytosol]
   Evidence: PMID 18309312, 10462545, 12883891, 9918568, 21389119
   Note: precise transporter has not been identified for heptic uptake. In rats sodium independant uptake is seen. In humans OATP1B1 ; OATP1B3 do not mediate ibuprofen uptake, however, these NSAIDs may influence allosterically the uptake of antibiotics ; statins. OAT1 transporter mediates ibuprofen uptake at the basolateral surface in renal epithelial cells (PMID: 18309312), dectected weakly in liver as well (PMID: 10462545). OAT1 transporter is an antiporter mediating uptake of organic anion (drugs) ; efflux of dicarboxylate ion (uric acid) (PMID: 12883891).

63. passive diffusion of ibuprofen_S
   ibuprofen-S [extracellular space] ⇌ ibuprofen-S [cytosol]
   Evidence: PMID 20726987

64. IBUP Sitr
   ibuprofen-S [cytosol] ⇌ ibuprofen-S [endoplasmic reticulum]

65. glucuronidation of ibuprofen in hepatocytes, EC 2.4.1.17
   Uridine-5'-Diphosphate-Glucuronate + ibuprofen-S → Uridine Diphosphate + ibuprofen acyl glucuronide  (endoplasmic reticulum)
   Genes: G_54659__46__1 [UGT1A3] or G_54600__46__1 [UGT1A9] or G_7364__46__1 [UGT2B7]
   Evidence: PMID 21862693, 11154740, 10836148, 20926620

66. IBUPGLUCitr
   ibuprofen acyl glucuronide [endoplasmic reticulum] ⇌ ibuprofen acyl glucuronide [cytosol]

67. uptake of ibuprofen acyl glucuronide into hepatocytes
   ibuprofen acyl glucuronide [extracellular space] ⇌ ibuprofen acyl glucuronide [cytosol]
   Note: no evidence foudn for this transport reaction.

68. release of iboprofen acyl glucuronides into the portal blood
   H2O [cytosol] + ATP [cytosol] + ibuprofen acyl glucuronide [cytosol] → H+ [cytosol] + ADP [cytosol] + Orthophosphate [cytosol] + ibuprofen acyl glucuronide [extracellular space]
   Evidence: PMID 19889793
   Note: glucuronides usually exit via ABC transporters located at the basolateral surface of enterocytes. MRP3 has been shown to transport glucuronides for paracetamol. However, for ibuprofen the enzyme is not known.

69. oxidation of S-ibuprofen to 1-hydroxy ibuprofen, EC 1.14.13.-
   Oxygen + H+ + NADPH + ibuprofen-S → H2O + NADP+ + 1-hydroxy S-ibuprofen  (endoplasmic reticulum)
   Genes: G_1559__46__1 [CYP2C9]
   Evidence: PMID 12296989

70. glucuronidation of 1-hydroxy ibuprofen, EC 2.4.1.17
   Uridine-5'-Diphosphate-Glucuronate + 1-hydroxy S-ibuprofen → Uridine Diphosphate + 1-hydroxy S-ibuprofen-glucuronide  (endoplasmic reticulum)
   Genes: G_54659__46__1 [UGT1A3] or G_54600__46__1 [UGT1A9] or G_7364__46__1 [UGT2B7]
   Evidence: PMID 9515184
   Note: The results demonstrate that the stereoselectivity in glucuronidation. S-(+)-Ibuprofen was preferentially conjugated. Following oral administration of ibuprofen, approximately 80% of the dose is recovered in urine as the hydroxy ; carboxy metabolites, respectively, as a mixture of conjugated ; unconjugated forms.

71. 1HIBUPGLUitr
   1-hydroxy S-ibuprofen-glucuronide [endoplasmic reticulum] ⇌ 1-hydroxy S-ibuprofen-glucuronide [cytosol]

72. release of 1-hydroxy S-ibuprofen-glucuronide into hepatic vein
   1-hydroxy S-ibuprofen-glucuronide [cytosol] ⇌ 1-hydroxy S-ibuprofen-glucuronide [extracellular space]
   Evidence: PMID 9515184
   Note: In 3 patients with rheumatoid arthritis receiving ibuprofen 600mg daily for 5 weeks, 44% of the dose was excreted in urine within 24 hours; 8% was excreted as hydroxy buprofen ; 28% as carboxy ibuprofen. In 3 males given an oral dose of ibuprofen 200mg, 25% of the dose was excreted as hydroxy ibuprofen (free ; conjugated), 34% as carboxy ibuprofen (free ; conjugated) ; no unchanged ibuprofen could be detected Graham, G. ; K. Williams (2004). Metabolism ; Pharmacokinetics of Ibuprofen. Aspirin ; Related Drugs, CRC Press.

73. 1HIBUP Sitr
   1-hydroxy S-ibuprofen [endoplasmic reticulum] ⇌ 1-hydroxy S-ibuprofen [cytosol]

74. release of 1-hydroxy-ibuprofen into hepatic vein
   1-hydroxy S-ibuprofen [cytosol] ⇌ 1-hydroxy S-ibuprofen [extracellular space]
   Evidence: PMID 9515184
   Note: In 3 patients with rheumatoid arthritis receiving ibuprofen 600mg daily for 5 weeks, 44% of the dose was excreted in urine within 24 hours; 8% was excreted as hydroxy buprofen ; 28% as carboxy ibuprofen. In 3 males given an oral dose of ibuprofen 200mg, 25% of the dose was excreted as hydroxy ibuprofen (free ; conjugated), 34% as carboxy ibuprofen (free ; conjugated) ; no unchanged ibuprofen could be detected Graham, G. ; K. Williams (2004). Metabolism ; Pharmacokinetics of Ibuprofen. Aspirin ; Related Drugs, CRC Press.

75. oxidation of S-ibuprofen to 2-hydroxy-ibuprofen in heaptocytes, EC 1.14.13.-, 1.14.14.1
   Oxygen + H+ + NADPH + ibuprofen-S → H2O + NADP+ + 2-hydroxy-S-ibuprofen  (endoplasmic reticulum)
   Genes: G_1559__46__1 [CYP2C9] or G_1558__46__1 [CYP2C8] or G_1576__46__1 [CYP3A4] or G_1557__46__1 [CYP2C19]
   Evidence: PMID 9296349, 18787056, 12296989
   Note: oxidation of ibuprofen is the major biochemical transformation. Ibuprofen-S prior to metabolism, inhibits cyclooxygenase, ; hence prostagladin synthase (PMID: 9296349). Administration of the individual enantiomers has revealed that approximately 60% of a dose of R-ibuprofen is inverted to S-ibuprofen in humans by virtue of its capability to form a coenzyme A conjugate; there is no significant S- to R-ibuprofen inversion. Conjugation of ibuprofen with glucuronic acid exhibits a significant degree of enantioselectivity in favor of S-ibuprofen but constitutes a relatively minor elimination pathwa

76. glucuronidation of S-2-hydroxy ibuprofen, EC 2.4.1.17
   Uridine-5'-Diphosphate-Glucuronate + 2-hydroxy-S-ibuprofen → Uridine Diphosphate + 2-hydroxy S-ibuprofen-glucuronide  (endoplasmic reticulum)
   Genes: G_54659__46__1 [UGT1A3] or G_54600__46__1 [UGT1A9] or G_7364__46__1 [UGT2B7]
   Evidence: PMID 9515184
   Note: The results demonstrate that the stereoselectivity in glucuronidation. S-(+)-Ibuprofen was preferentially conjugated. Following oral administration of ibuprofen, approximately 80% of the dose is recovered in urine as the hydroxy ; carboxy metabolites, respectively, as a mixture of conjugated ; unconjugated forms.

77. 2HIBUPGLUC Sitr
   2-hydroxy S-ibuprofen-glucuronide [endoplasmic reticulum] ⇌ 2-hydroxy S-ibuprofen-glucuronide [cytosol]

78. release of 2-hydroxy S-ibuprofen-glucuronide into hepatic vein
   2-hydroxy S-ibuprofen-glucuronide [cytosol] ⇌ 2-hydroxy S-ibuprofen-glucuronide [extracellular space]
   Evidence: PMID 9515184
   Note: In 3 patients with rheumatoid arthritis receiving ibuprofen 600mg daily for 5 weeks, 44% of the dose was excreted in urine within 24 hours; 8% was excreted as hydroxy buprofen ; 28% as carboxy ibuprofen. In 3 males given an oral dose of ibuprofen 200mg, 25% of the dose was excreted as hydroxy ibuprofen (free ; conjugated), 34% as carboxy ibuprofen (free ; conjugated) ; no unchanged ibuprofen could be detected Graham, G. ; K. Williams (2004). Metabolism ; Pharmacokinetics of Ibuprofen. Aspirin ; Related Drugs, CRC Press.

79. 2HIBUP Sitr
   2-hydroxy-S-ibuprofen [endoplasmic reticulum] ⇌ 2-hydroxy-S-ibuprofen [cytosol]

80. release of S-2-hydroxy-ibuprofen into hepatic vein
   2-hydroxy-S-ibuprofen [cytosol] ⇌ 2-hydroxy-S-ibuprofen [extracellular space]
   Evidence: PMID 9515184
   Note: In 3 patients with rheumatoid arthritis receiving ibuprofen 600mg daily for 5 weeks, 44% of the dose was excreted in urine within 24 hours; 8% was excreted as hydroxy buprofen ; 28% as carboxy ibuprofen. In 3 males given an oral dose of ibuprofen 200mg, 25% of the dose was excreted as hydroxy ibuprofen (free ; conjugated), 34% as carboxy ibuprofen (free ; conjugated) ; no unchanged ibuprofen could be detected Graham, G. ; K. Williams (2004). Metabolism ; Pharmacokinetics of Ibuprofen. Aspirin ; Related Drugs, CRC Press.